Nicotinate and nicotinamide metabolism - Streptococcus dysgalactiae subsp. equisimilis ATCC 12394
KEGG pathway sdg00760
Organism: Streptococcus dysgalactiae subsp. equisimilis ATCC 12394 (Prokaryotes > Bacteria > Bacilli > Streptococcus)
Derived from the reference map by orthology, which does not show that the pathway is active here.
Class: Metabolism > Metabolism of cofactors and vitamins

Reactions:
  Nicotinate D-ribonucleotide <=> Deamino-NAD+. ATP + Nicotinate D-ribonucleotide <=> Diphosphate + Deamino-NAD+ (R03005, EC 2.7.7.18). Catalysed by nicotinate-nucleotide adenylyltransferase: nadD (SDE12394_01735).
  Deamino-NAD+ => NAD+. ATP + Deamino-NAD+ + Ammonia <=> AMP + Diphosphate + NAD+ (R00189, EC 6.3.1.5). Catalysed by NAD+ synthase: nadE (SDE12394_08575).
  Succinate semialdehyde => Succinate. Succinate semialdehyde + NAD+ + H2O <=> Succinate + NADH + H+ (R00713, EC 1.2.1.16). Catalysed by succinate-semialdehyde dehydrogenase / glutarate-semialdehyde dehydrogenase: SDE12394_06310.
  Succinate semialdehyde => Succinate. Succinate semialdehyde + NADP+ + H2O <=> Succinate + NADPH + H+ (R00714, EC 1.2.1.16, 1.2.1.79). Catalysed by succinate-semialdehyde dehydrogenase / glutarate-semialdehyde dehydrogenase: SDE12394_06310.
  Nicotinate D-ribonucleotide <=> Nicotinate. Nicotinate D-ribonucleotide + Diphosphate + ADP + Orthophosphate <=> Nicotinate + 5-Phospho-alpha-D-ribose 1-diphosphate + ATP + H2O + H+ (R01724, EC 6.3.4.21). Catalysed by nicotinate phosphoribosyltransferase: SDE12394_08580.
  Nicotinate D-ribonucleotide => Nicotinate D-ribonucleoside. Nicotinate D-ribonucleotide + H2O <=> Nicotinate D-ribonucleoside + Orthophosphate (R03346, EC 3.1.3.5). Catalysed by 5'-nucleotidase: SDE12394_04430.
  Nicotinate D-ribonucleoside <=> Nicotinate. Nicotinate D-ribonucleoside + Orthophosphate <=> Nicotinate + alpha-D-Ribose 1-phosphate + H+ (R02295, EC 2.4.2.1). Catalysed by purine-nucleoside phosphorylase: SDE12394_06240; purine-nucleoside phosphorylase: deoD (SDE12394_06235).
  NAD+ => Nicotinamide. NAD+ + H2O <=> Nicotinamide + ADP-ribose (R00102, EC 3.2.2.5). Catalysed by NAD+ glycohydrolase: SDE12394_10265.
  Nicotinamide D-ribonucleotide <=> NAD+. ATP + Nicotinamide D-ribonucleotide <=> Diphosphate + NAD+ (R00137, EC 2.7.7.18). Catalysed by nicotinate-nucleotide adenylyltransferase: nadD.
  NAD+ => NADP+. ATP + NAD+ <=> ADP + NADP+ (R00104, EC 2.7.1.23). Catalysed by NAD+ kinase: ppnK (SDE12394_05005).
  Nicotinamide D-ribonucleotide => Nicotinamide-beta-riboside. Nicotinamide D-ribonucleotide + H2O <=> Nicotinamide-beta-riboside + Orthophosphate (R02323, EC 3.1.3.5). Catalysed by 5'-nucleotidase: SDE12394_04430.
  Nicotinamide-beta-riboside <=> Nicotinamide. Nicotinamide-beta-riboside + Orthophosphate <=> Nicotinamide + alpha-D-Ribose 1-phosphate (R02294, EC 2.4.2.1). Catalysed by purine-nucleoside phosphorylase: SDE12394_06240; purine-nucleoside phosphorylase: deoD.
